KBase model GCF_000024405.1: Transport, extracellular
Organism: Sebaldella termitidis ATCC 33386
3 reactions and 2 genes.
The model file names no subsystems; reactions are grouped by the subsystem or pathway that their identifiers have in BiGG, VMH, KEGG or MetaCyc, so a group may be only a fragment of its pathway.

reaction | equation | compartment | EC | gene rule | PMID
L-lactate reversible transport via proton symport | H+ [extracellular space] + L-Lactate [extracellular space] <-> H+ [cytosol] + L-Lactate [cytosol] | several | - | STERM_RS19545 | -
phosphate transport in/out via three Na+ symporter | Phosphate [extracellular space] + 3 Na+ [extracellular space] <-> Phosphate [cytosol] + 3 Na+ [cytosol] | several | 2.A.58.-.- | STERM_RS05885 | -
calcium transport in/out via proton antiporter | Ca2+ [extracellular space] + H+ [cytosol] -> Ca2+ [cytosol] + H+ [extracellular space] | several | 2.A.19.-.- | - | -

Genes: STERM_RS19545, STERM_RS05885